Galactose metabolism in an organism or community that the file does not name
Subsystem of Model Exported from COBRA Toolbox (emilpaulitz/PCM), a genome-scale metabolic model of an organism or community that the file does not name. It holds 11 reactions and 15 genes.

1. ITP:D-tagatose 6-phosphate 1-phosphotransferase (R03239), EC 2.7.1.11
   ITP + D-Tagatose 6-phosphate → IDP + D-Tagatose 1,6-bisphosphate  (chloroplast)
   Genes: LOC104418330 or LOC104449962 or lcl_NC_052620.1_prot_XP_010027951.2_647

2. sucrose glucohydrolase (R00801), EC 3.2.1.10, 3.2.1.20, 3.2.1.26, 3.2.1.48
   H2O, water + Sucrose → Glucose + D-Fructose  (chloroplast)
   Genes: LOC104414686 or LOC104421280 or LOC104434099
   Note: Evidence and GPR from Uniprot or BRENDA

3. 1-alpha-D-galactosyl-myo-inositol:raffinose galactosyltransferase (R03418), EC 2.4.1.67
   Raffinose + alpha-D-Galactosyl-(1->3)-1D-myo-inositol → myo-Inositol + Stachyose  (chloroplast)
   Genes: unknown gene
   Note: Evidence and GPR from Uniprot or BRENDA

4. alpha-D-Glucose 1-phosphate 1,6-phosphomutase (R00959), EC 5.4.2.2
   2 H+, proton + Glucose 1-phosphate ⇌ alpha-D-Glucose 6-phosphate  (chloroplast)
   Genes: LOC104424364 or lcl_NC_052622.1_prot_XP_010035060.2_149

5. ATP:alpha-D-glucose 6-phosphotransferase (R01786), EC 2.7.1.1, 2.7.1.2
   Adenosine 5-triphosphate + H+, proton + alpha-D-Glucose ⇌ Adenosine 5-diphosphate + alpha-D-Glucose 6-phosphate  (chloroplast)
   Genes: LOC104448837

6. ATP:alpha-D-galactose 1-phosphotransferase (R01092), EC 2.7.1.6
   Adenosine 5-triphosphate + H+, proton + alpha-D-Galactose ⇌ Adenosine 5-diphosphate + alpha-D-Galactose 1-phosphate  (chloroplast)
   Genes: Potri.008G102800 or Potri.010G148100
   Note: Evidence and GPR from Uniprot or BRENDA

7. UDP-glucose:alpha-D-galactose-1-phosphate uridylyltransferase (R00955), EC 2.7.7.12
   UDP-Glucose + alpha-D-Galactose 1-phosphate ⇌ UDP-alpha-D-galactose + 2 H+, proton + Glucose 1-phosphate  (chloroplast)
   Note: Evidence and GPR from Uniprot or BRENDA

8. UTP:alpha-D-galactose-1-phosphate uridylyltransferase (R00502), EC 2.7.7.10, 2.7.7.64
   Uridine triphosphate + alpha-D-Galactose 1-phosphate ⇌ Diphosphate, Pyrophosphate + UDP-alpha-D-galactose + H+, proton  (chloroplast)
   Genes: Potri.002G077400 or Potri.005G183200 or Potri.019G034400 or Potri.006G233200
   Note: Evidence and GPR from Uniprot or BRENDA

9. ATP:D-tagatose-6-phosphate 1-phosphotransferase (R03236), EC 2.7.1.11
   Adenosine 5-triphosphate + H+, proton + D-Tagatose 6-phosphate → Adenosine 5-diphosphate + D-Tagatose 1,6-bisphosphate  (chloroplast)
   Genes: LOC104418330 or LOC104449962 or lcl_NC_052620.1_prot_XP_010027951.2_647

10. CTP:D-tagatose 6-phosphate 1-phosphotransferase (R03237), EC 2.7.1.11
   Cytidine triphosphate + H+, proton + D-Tagatose 6-phosphate → CDP + D-Tagatose 1,6-bisphosphate  (chloroplast)
   Genes: LOC104418330 or LOC104449962 or lcl_NC_052620.1_prot_XP_010027951.2_647

11. UTP:D-tagatose 6-phosphate 1-phosphotransferase (R03238), EC 2.7.1.11
   Uridine triphosphate + H+, proton + D-Tagatose 6-phosphate → Uridine diphosphate + D-Tagatose 1,6-bisphosphate  (chloroplast)
   Genes: LOC104418330 or LOC104449962 or lcl_NC_052620.1_prot_XP_010027951.2_647

Genes: LOC104424364, lcl_NC_052622.1_prot_XP_010035060.2_149, LOC104448837, LOC104418330, LOC104449962, lcl_NC_052620.1_prot_XP_010027951.2_647, LOC104414686, LOC104421280, LOC104434099, Potri.008G102800, Potri.010G148100, Potri.002G077400, Potri.005G183200, Potri.019G034400, Potri.006G233200